MetaCyc:stachyose degradation in an organism or community that the file does not name
Subsystem of Model Exported from COBRA Toolbox (emilpaulitz/PCM), a genome-scale metabolic model of an organism or community that the file does not name. It holds 10 reactions and 2 genes.

reaction | equation | compartment | EC | gene rule | PMID
R00502: UTP:alpha-D-galactose-1-phosphate uridylyltransferase | Uridine triphosphate + alpha-D-Galactose 1-phosphate => Diphosphate, Pyrophosphate + UDP-alpha-D-galactose + H+, proton | chloroplast | - | - | -
R00502_REV: UTP:alpha-D-galactose-1-phosphate uridylyltransferase (reversible) | Diphosphate, Pyrophosphate + UDP-alpha-D-galactose + H+, proton => Uridine triphosphate + alpha-D-Galactose 1-phosphate | chloroplast | - | - | -
UGPase_h: UDPG pyrophosphorylase | Uridine triphosphate + H+, proton + Glucose 1-phosphate => Diphosphate, Pyrophosphate + UDP-Glucose | chloroplast | 2.7.7.9 | ATKyr_1_3G51160 | -
UGPase_h_REV: UDPG pyrophosphorylase (reversible) | Diphosphate, Pyrophosphate + UDP-Glucose => Uridine triphosphate + H+, proton + Glucose 1-phosphate | chloroplast | 2.7.7.9 | ATKyr_1_3G51160 | -
R00955_REV: UDP-glucose:alpha-D-galactose-1-phosphate uridylyltransferase (reversible) | UDP-alpha-D-galactose + 2 H+, proton + Glucose 1-phosphate => UDP-Glucose + alpha-D-Galactose 1-phosphate | chloroplast | - | - | -
R00955: UDP-glucose:alpha-D-galactose-1-phosphate uridylyltransferase | UDP-Glucose + alpha-D-Galactose 1-phosphate => UDP-alpha-D-galactose + 2 H+, proton + Glucose 1-phosphate | chloroplast | - | - | -
UGE_h_REV: UDPG epimerase (reversible) | UDP-alpha-D-galactose => UDP-Glucose | chloroplast | 5.1.3.2 | ATKyr_1_2G39480 | -
UGE_h: UDPG epimerase | UDP-Glucose => UDP-alpha-D-galactose | chloroplast | 5.1.3.2 | ATKyr_1_2G39480 | -
R01092: ATP:alpha-D-galactose 1-phosphotransferase | Adenosine 5-triphosphate + H+, proton + alpha-D-Galactose => Adenosine 5-diphosphate + alpha-D-Galactose 1-phosphate | chloroplast | - | - | -
R01092_REV: ATP:alpha-D-galactose 1-phosphotransferase (reversible) | Adenosine 5-diphosphate + alpha-D-Galactose 1-phosphate => Adenosine 5-triphosphate + H+, proton + alpha-D-Galactose | chloroplast | - | - | -